peptidoglycan biosynthesis II (staphylococci) in Pseudomonas putida KT2440
Subsystem of Generated from BioCyc Pathway/Genome Database (SystemsBioinformatics/pub-data), a genome-scale metabolic model of Pseudomonas putida KT2440. It holds 4 reactions and 8 genes.
The model file names no subsystems; reactions are grouped by the subsystem or pathway that their identifiers have in BiGG, VMH, KEGG or MetaCyc, so a group may be only a fragment of its pathway.

1. RXN-11291, EC 2.4.1.129
   2 ditrans,octacis-undecaprenyldiphospho-N-acetyl-(N-acetylglucosaminyl)muramoyl-L-alanyl-gamma-D-isoglutaminyl-L-lysyl-(glycyl)5-D-alanyl-D-alanine ⇌ a peptidoglycan dimer (S. aureus) + di-trans,octa-cis-undecaprenyl diphosphate + H+  (CCO-CYTOSOL)
   Genes: (PP_0572) or (PP_3741) or (PP_4683) or (PP_4807)
   Note: BIOCYC: RXN-11291

2. RXN-11065, EC 3.4.16.4
   2 a peptidoglycan dimer (S. aureus) → a peptidoglycan with D,D cross-link (S. aureus) + D-alanine  (CCO-CYTOSOL)
   Genes: (PP_1331) or (PP_4803)
   Note: BIOCYC: RXN-11065

3. MraY transferase (RXN-8975), EC 2.7.8.13
   UDP-N-acetyl-alpha-D-muramoyl-L-alanyl-gamma-D-glutamyl-L-lysyl-D-alanyl-D-alanine + di-trans,octa-cis-undecaprenyl phosphate ⇌ UMP + undecaprenyl-diphospho-N-acetylmuramoyl-L-alanyl-gamma-D-glutamyl-L-lysyl- D-alanyl-D-alanine  (CCO-CYTOSOL)
   Genes: PP_1334
   Note: BIOCYC: RXN-8975

4. MurG transferase (RXN-8976), EC 2.4.1.227
   undecaprenyl-diphospho-N-acetylmuramoyl-L-alanyl-gamma-D-glutamyl-L-lysyl- D-alanyl-D-alanine + UDP-N-acetyl-alpha-D-glucosamine ⇌ ditrans,octacis-undecaprenyldiphospho-N-acetyl-(N-acetyl-beta-D-glucosaminyl)muramoyl-L-alanyl-gamma-D-glutamyl-L-lysyl-D-alanyl-D-alanine + UDP + H+  (CCO-CYTOSOL)
   Genes: PP_1337
   Note: BIOCYC: RXN-8976